bg11-EX_photon_e:127.48-control_30Context_Model (extrevaro/e-merlin): Glyoxylate Metabolism
Organism: an organism or community that the file does not name
3 reactions and 6 genes.
The model file names no subsystems; reactions are grouped by the subsystem or pathway that their identifiers have in BiGG, VMH, KEGG or MetaCyc, so a group may be only a fragment of its pathway.

1. Glycerate kinase, EC 2.7.1.31
   ATP C10H12N5O13P3 + (R)-Glycerate -> ADP C10H12N5O10P2 + H+ + 3-Phospho-D-glycerate  (cytosol)
   Genes: SGL_RS06360

2. Glycolate dehydrogenase (NAD), EC 1.1.1.26, 1.1.1.29, 1.1.1.79
   NAD+ + Glycolate C2H3O3 -> H+ + NADH + Glyoxylate  (cytosol)
   Genes: (SGL_RS03315 and SGL_RS04800 and SGL_RS09800) or (SGL_RS03315 and SGL_RS04800 and SGL_RS13765)

3. Glyoxalate carboligase, EC 4.1.1.47
   H+ + 2 Glyoxylate -> CO2 + 2-Hydroxy-3-oxopropanoate  (cytosol)
   Genes: SGL_RS09150